AGORA 1.03 Vibrio fluvialis 560: Plant polysaccharide degradation
Organism: Vibrio fluvialis 560
6 reactions and 3 genes.

- H2O + mannotriose (beta-1,4) <-> D-Galactose + Melibiose in the cytosol. Alpha-galactosidase (EC 3.2.1.22), encoded by g.244760.CDS.513.
- H2O + Stachyose <-> D-Galactose + Raffinose in the cytosol. a-galactosidase (stachyose), encoded by g.244760.CDS.513.
- H2O + Raffinose -> D-Galactose + Sucrose in the cytosol. Raffinose galactohydrolase (EC 3.2.1, 3.2.1.22), encoded by g.244760.CDS.513.
- H2O + Sucrose -> D-Fructose + D-glucose in the cytosol. sucrose hydrolyzing enzyme (EC 2.4.1.10, 2.4.1.4, 2.4.1.9), encoded by g.244760.CDS.3877.
- H2O + Raffinose -> D-Fructose + Melibiose in the cytosol. raffinose hydrolyzing enzyme (EC 3.2.1.26), encoded by g.244760.CDS.236.
- H2O + Melibiose -> D-Galactose + D-glucose in the cytosol. a-galactosidase (melibiose) (EC 3.2.1.22), encoded by g.244760.CDS.513.